One subsystem of AGORA2 Staphylococcus aureus M0250, a genome-scale metabolic model of Staphylococcus aureus M0250, version 2.01: 5 reactions and 6 genes.

1. acetolactate decarboxylase, EC 4.1.1.5
   (S)-2-Acetolactate + H+ -> (R)-Acetoin + CO2  (cytosol)
   Genes: UGK_RS06470 or UGK_RS08380
   MetaNetX MNXR79588

2. acetoin dehydrogenase complex, EC 2.3.1.190
   (R)-Acetoin + CoA + NAD+ <-> Acetaldehyde + Acetyl-CoA + H+ + NADH  (cytosol)
   MetaNetX MNXR9077

3. R R butanediol dehydrogenase, EC 1.1.1.4
   R R 2 3 Butanediol + NAD+ <-> (R)-Acetoin + H+ + NADH  (cytosol)
   Genes: UGK_RS18050 or UGK_RS09500
   MetaNetX MNXR79587

4. acyl-CoA dehydrogenase (butanoyl-CoA), EC 1.3.8.1
   crotonoyl-CoA(4-) + H+ + NADH <-> Butanoyl-CoA + NAD+  (cytosol)
   Genes: UGK_RS06840 or UGK_RS09740
   MetaNetX MNXR410

5. acyl-CoA dehydrogenase (hexanoyl-CoA), EC 1.3.8.1
   H+ + trans-Hex-2-enoyl-CoA + NADH <-> Hexanoyl-CoA (n-C6:0CoA) + NAD+  (cytosol)
   Genes: UGK_RS09740 or UGK_RS06840
   MetaNetX MNXR413

Subsystem: Butanoate metabolism